KBase model GCF_000967915.1: Phenylalanine, tyrosine and tryptophan biosynthesis
Organism: Acholeplasma brassicae
18 reactions and 11 genes.
The model file names no subsystems; reactions are grouped by the subsystem or pathway that their identifiers have in BiGG, VMH, KEGG or MetaCyc, so a group may be only a fragment of its pathway.

reaction | equation | compartment | EC | gene rule | PMID
ATP:shikimate 3-phosphotransferase | ATP + Shikimate ⇌ ADP + H+ + 3-phosphoshikimate | cytosol | 2.7.1.71 | BN853_RS05105 | -
Phosphoenolpyruvate:3-phosphoshikimate 5-O-(1-carboxyvinyl)-transferase | Phosphoenolpyruvate + 3-phosphoshikimate ⇌ Phosphate + 5-O--1-Carboxyvinyl-3-phosphoshikimate | cytosol | 2.5.1.19 | BN853_RS01795 | -
5-O-(1-Carboxyvinyl)-3-phosphoshikimate phosphate-lyase (chorismate-forming) | 5-O--1-Carboxyvinyl-3-phosphoshikimate → Phosphate + Chorismate | cytosol | 4.2.3.5 | BN853_RS01810 | -
chorismate pyruvate-lyase (amino-accepting; anthranilate-forming) | NH3 + Chorismate → H2O + Pyruvate + H+ + Anthranilate | cytosol | 4.1.3.27 | - | -
N-(5-Phospho-D-ribosyl)anthranilate:pyrophosphate phosphoribosyl-transferase | Anthranilate + PRPP → PPi + H+ + N-5-phosphoribosyl-anthranilate | cytosol | 2.4.2.18 | - | -
N-(5-Phospho-beta-D-ribosyl)anthranilate ketol-isomerase | N-5-phosphoribosyl-anthranilate → 1-(2-carboxyphenylamino)-1-deoxyribulose 5-phosphate | cytosol | 5.3.1.24 | - | -
1-(2-Carboxyphenylamino)-1-deoxy-D-ribulose-5-phosphate carboxy-lyase(cyclizing) | H+ + 1-(2-carboxyphenylamino)-1-deoxyribulose 5-phosphate → H2O + CO2 + Indoleglycerol phosphate | cytosol | 4.1.1.48 | - | -
(1S,2R)-1-C-(indol-3-yl)glycerol 3-phosphate D-glyceraldehyde-3-phosphate-lyase | Indoleglycerol phosphate ⇌ Glyceraldehyde3-phosphate + indol | cytosol | 4.1.2.8, 4.2.1.20 | BN853_RS00225 | -
L-serine hydro-lyase (adding indole; L-tryptophan-forming) | L-Serine + indol → H2O + L-Tryptophan | cytosol | 4.2.1.122, 4.2.1.20 | BN853_RS00225 | -
Chorismate pyruvatemutase | Chorismate → Prephenate | cytosol | 5.4.99.5 | - | -
Prephenate:NAD+ oxidoreductase(decarboxylating) | NAD + Prephenate → NADH + CO2 + p-hydroxyphenylpyruvate | cytosol | 1.3.1.12 | BN853_RS01785 | -
Prephenate:NADP+ oxidoreductase(decarboxylating) | NADP + Prephenate → NADPH + CO2 + p-hydroxyphenylpyruvate | cytosol | 1.3.1.13 | BN853_RS01785 | -
prephenate hydro-lyase (decarboxylating; phenylpyruvate-forming) | H+ + Prephenate → H2O + CO2 + Phenylpyruvate | cytosol | 4.2.1.51, 4.2.1.91 | BN853_RS05325 | -
L-arogenate:2-oxoglutarate aminotransferase | Oxaloacetate + Pretyrosine ⇌ L-Aspartate + Prephenate | cytosol | 2.6.1.57, 2.6.1.78 | BN853_RS06410 | -
Shikimate:NADP+ 3-oxidoreductase | NADP + Shikimate ⇌ NADPH + H+ + 3-Dehydroshikimate | cytosol | 1.1.1.25, 1.1.1.282 | BN853_RS01805 | -
Phosphoenolpyruvate:D-erythrose-4-phosphate C-(1-carboxyvinyl)transferase (phosphate hydrolysing, 2-carboxy-2-oxoethyl-forming) | H2O + Phosphoenolpyruvate + D-Erythrose4-phosphate → Phosphate + DAHP | cytosol | 2.5.1.54, 4.1.2.15 | BN853_RS01780 | -
2-Dehydro-3-deoxy-D-arabino-heptonate 7-phosphate phosphate-lyase (cyclyzing) | DAHP → Phosphate + 5-Dehydroquinate | cytosol | 4.2.3.4 | BN853_RS01790 | -
3-Dehydroquinate hydro-lyase | 5-Dehydroquinate → H2O + 3-Dehydroshikimate | cytosol | 4.2.1.10 | BN853_RS05100 | -